Lactobacillus rhamnosus LRHMDP3 (Tjmoutinho/Lactobacillus): Lysine biosynthesis
Organism: Lacticaseibacillus rhamnosus LRHMDP3
8 reactions and 6 genes.
The model file names no subsystems; reactions are grouped by the subsystem or pathway that their identifiers have in BiGG, VMH, KEGG or MetaCyc, so a group may be only a fragment of its pathway.

- 2-Oxoglutarate + N-acetyl-LL-2,6-diaminopimelate <=> L-Glutamate + L-2-Acetamido-6-oxopimelate in the cytosol. Acetyl-L,L-diaminopimelate aminotransferase (EC 2.6.1.-), encoded by 1203259_._4_._peg_._1595 or 1203259_._4_._peg_._2847.
- H2O + Acetyl-CoA + tetrahydrodipicolinate <=> CoA + L-2-Acetamido-6-oxopimelate in the cytosol. Acetyl-CoA:L-2,3,4,5-tetrahydrodipicolinate N2-acetyltransferase (EC 2.3.1.89), encoded by 1203259_._4_._peg_._694.
- H2O + N-acetyl-LL-2,6-diaminopimelate <=> Acetate + LL-2,6-Diaminopimelate in the cytosol. N6-Acetyl-LL-2,6-diaminoheptanedioate amidohydrolase (EC 3.5.1.47), encoded by 1203259_._4_._peg_._693.
- LL-2,6-Diaminopimelate <=> meso-2,6-Diaminopimelate in the cytosol. LL-2,6-Diaminoheptanedioate 2-epimerase (EC 5.1.1.7), encoded by 1203259_._4_._peg_._698.
- H+ + meso-2,6-Diaminopimelate <=> CO2 + L-Lysine in the cytosol. meso-2,6-diaminoheptanedioate carboxy-lyase (L-lysine-forming) (EC 4.1.1.20), encoded by 1203259_._4_._peg_._695.
- ATP + meso-2,6-Diaminopimelate + UDP-N-acetylmuramoyl-L-alanyl-D-glutamate => ADP + Phosphate + H+ + UDP-N-acetylmuramoyl-L-alanyl-D-gamma-glutamyl-meso-2-6-diaminopimelate in the cytosol. UDP-N-acetylmuramoyl-L-alanyl-D-glutamate:(L)-meso-2,6-diaminoheptanedioate gamma-ligase (ADP-forming) (EC 6.3.2.13), no gene assigned.
- ATP + Ala-Ala + UDP-N-acetylmuramoyl-L-alanyl-D-gamma-glutamyl-meso-2-6-diaminopimelate => ADP + Phosphate + H+ + UDP-N-acetylmuramoyl-L-alanyl-D-glutamyl-6-carboxy-L-lysyl-D-alanyl- D-alanine in the cytosol. UDP-N-acetylmuramoyl-L-alanyl-D-glutamyl-meso-2,6-diaminoheptanedioate:D-alanyl-D-alanine ligase(ADP-forming) (EC 6.3.2.10, 6.3.2.15), no gene assigned.
- L-2-Amino-6-oxopimelate => H2O + H+ + tetrahydrodipicolinate in the cytosol. rxn03012 (EC 3.5.99.-), no gene assigned.